Valine, leucine and isoleucine degradation in Methanocaldococcus vulcanius (strain ATCC 700851 / DSM 12094 / M7)
Subsystem of Path2Models BMID000000140852, a genome-scale metabolic model of Methanocaldococcus vulcanius (strain ATCC 700851 / DSM 12094 / M7). It holds 13 reactions and 14 genes.
The model assigns no subsystems; reactions are grouped by the KEGG pathway of their KEGG reaction, so a group may be only a fragment of its pathway. Arrows are two-way because the pipeline did not curate directions.

1. acetyl-CoA:acetoacetyl-CoA C-acetyltransferase (thioester-hydrolysing, carboxymethyl-forming) (MNXR2982_i), EC 2.3.3.10, 4.1.3.5
   H(+) + CoA + (3S)-3-hydroxy-3-methylglutaryl-CoA(5-) ⇌ acetoacetyl-CoA(4-) + H2O + acetyl-CoA(4-)  (intracellular)
   Genes: METVU_RS02705 [Metvu_0549]

2. Acetyl-CoA:acetyl-CoA C-acetyltransferase (MNXR341_i), EC 2.3.1.16, 2.3.1.9
   CoA + acetoacetyl-CoA(4-) ⇌ 2 acetyl-CoA(4-)  (intracellular)
   Genes: METVU_RS02710 [Metvu_0550]

3. Propanoyl-CoA:carbon-dioxide ligase (ADP-forming) (MNXR4384_i), EC 6.4.1.3
   H(+) + (S)-methylmalonyl-CoA(5-) + ADP + phosphate ⇌ ATP + bicarbonate + propionyl-CoA(4-)  (intracellular)
   Genes: METVU_RS04285 [Metvu_0876]

4. L-Isoleucine:oxygen oxidoreductase (deaminating) (MNXR5949_i), EC 1.4.3.2
   H2O + L-isoleucine zwitterion + dioxygen ⇌ NH4(+) + hydrogen peroxide + (S)-3-methyl-2-oxovalerate  (intracellular)
   Genes: ilvE [Metvu_0605]

5. L-Isoleucine:2-oxoglutarate aminotransferase (MNXR31743_i), EC 2.6.1.42, 2.6.1.67
   2-oxoglutarate + L-isoleucine zwitterion ⇌ (S)-3-methyl-2-oxovalerate + L-glutamate  (intracellular)
   Genes: ilvE [Metvu_0605] or MetaCyc_GHFP_613_MONOMER

6. R07603 (MNXR60447_i), EC 1.2.4.4
   2 H(+) + (S)-3-methyl-2-oxovalerate + Thiamine diphosphate ⇌ CO(2) + 2-Methyl-1-hydroxybutyl-TPP  (intracellular)
   Genes: METVU_RS06430 [Metvu_1312]

7. R07604 (MNXR60448_i), EC 1.2.4.4
   H(+) + [Dihydrolipoyllysine-residue (2-methylpropanoyl)transferase] S-(2-methylbutanoyl)dihydrolipoyllysine + Thiamine diphosphate ⇌ 2-Methyl-1-hydroxybutyl-TPP + Enzyme N6-(lipoyl)lysine  (intracellular)
   Genes: METVU_RS06430 [Metvu_1312]

8. enzyme N6-(dihydrolipoyl)lysine:NAD+ oxidoreductase (MNXR60456_i), EC 1.8.1.4
   H(+) + NADH(2-) + Enzyme N6-(lipoyl)lysine ⇌ dihydrolipoylprotein + NAD(+)  (intracellular)
   Genes: METVU_RS06430 [Metvu_1312] or METVU_RS03405 [Metvu_0694] or METVU_RS06065 [Metvu_1237] or METVU_RS06070 [Metvu_1238] or METVU_RS07170 [Metvu_1461] or METVU_RS05660 [Metvu_1157] or porD [Metvu_1158] or porA [Metvu_1159] or porB [Metvu_1160]

9. (S)-2-methylbutanoyl-CoA:enzyme N6-(dihydrolipoyl)lysine S-(2-methylbutanoyl)transferase (MNXR59455_i), EC 2.3.1.168
   dihydrolipoylprotein + 2-methylbutanoyl-CoA ⇌ CoA + [Dihydrolipoyllysine-residue (2-methylpropanoyl)transferase] S-(2-methylbutanoyl)dihydrolipoyllysine  (intracellular)
   Genes: METVU_RS06430 [Metvu_1312]

10. L-leucine:NAD+ oxidoreductase (deaminating) (MNXR5732_i), EC 1.4.1.9
   H(+) + NADH(2-) + NH4(+) + 4-methyl-2-oxopentanoate ⇌ L-leucine zwitterion + H2O + NAD(+)  (intracellular)
   Genes: ilvE [Metvu_0605]

11. L-Leucine:2-oxoglutarate aminotransferase (MNXR31792_i), EC 2.6.1.42, 2.6.1.6, 2.6.1.67
   4-methyl-2-oxopentanoate + L-glutamate ⇌ L-leucine zwitterion + 2-oxoglutarate  (intracellular)
   Genes: ilvE [Metvu_0605] or MetaCyc_GHFP_613_MONOMER

12. L-Valine:2-oxoglutarate aminotransferase (MNXR32586_i), EC 2.6.1.42, 2.6.1.6
   3-methyl-2-oxobutanoate + L-glutamate ⇌ L-valine zwitterion + 2-oxoglutarate  (intracellular)
   Genes: ilvE [Metvu_0605] or MetaCyc_GHFP_613_MONOMER

13. L-Valine:NAD+ oxidoreductase(deaminating) (MNXR14818_i), EC 1.4.1.23, 1.4.1.9
   H(+) + NADH(2-) + NH4(+) + 3-methyl-2-oxobutanoate ⇌ L-valine zwitterion + H2O + NAD(+)  (intracellular)
   Genes: ilvE [Metvu_0605]